GCF_001425485 (apachecolab/GEM-Generation-Pipeline): Phenylalanine, tyrosine and tryptophan biosynthesis
Organism: an organism or community that the file does not name
5 reactions and 4 genes.
The model file names no subsystems; reactions are grouped by the subsystem or pathway that their identifiers have in BiGG, VMH, KEGG or MetaCyc, so a group may be only a fragment of its pathway.

1. L-Arogenate hydro-lyase (AROH), EC 4.2.1.51, 4.2.1.91
   L-Arogenate -> CO2 + H2O + L-Phenylalanine  (cytosol)
   Genes: WP_056696428.1 or WP_082537341.1

2. Phenylalanine racemase (PHER)
   L-Phenylalanine <-> D-phenylalanine + 2 H+  (cytosol)

3. QSDH
   Pyrroloquinoline-quinone + Shikimate <-> 3-Dehydroshikimate + Reduced pyrroloquinoline-quinone  (cytosol)
   Genes: WP_056690019.1

4. Quinate dehydrogenase  pyrroloquinoline quinone (QUIDH), EC 1.1.5.8, 1.1.99.25
   Pyrroloquinoline-quinone + Quinate <-> 3-Dehydroquinate + Reduced pyrroloquinoline-quinone  (cytosol)
   Genes: WP_056690019.1

5. Quinate dehydrogenase  NADP (QUIDHy)
   NADP+ + Quinate <-> 3-Dehydroquinate + H+ + NADPH  (cytosol)
   Genes: WP_056699597.1

Genes: WP_056696428.1, WP_082537341.1, WP_056690019.1, WP_056699597.1